AGORA2 Salmonella enterica subsp enterica serovar Agona str 06 O 05: Nucleotide salvage pathway
Organism: Salmonella enterica subsp enterica serovar Agona str 06 O 05
4 reactions and 6 genes.

1. Adenine Phosphoribosyltransferase (ADPT), EC 2.4.2.7, 2.4.2.8
   Adenine + 5-Phospho-alpha-D-ribose 1-diphosphate → AMP + Diphosphate  (cytosol)
   Genes: WP_000127350.1 or SA06_RS15670

2. Guanine Phosphoribosyltransferase (GUAPRT), EC 2.4.2.22, 2.4.2.7, 2.4.2.8
   Guanine + 5-Phospho-alpha-D-ribose 1-diphosphate → GMP + Diphosphate  (cytosol)
   Genes: SA06_RS26295 or SA06_RS25890

3. Hypoxanthine Phosphoribosyltransferase (Hypoxanthine) (HXPRT), EC 2.4.2.8
   Hypoxanthine + 5-Phospho-alpha-D-ribose 1-diphosphate → IMP + Diphosphate  (cytosol)
   Genes: SA06_RS26295

4. uracil phosphoribosyltransferase (UPPRT), EC 2.4.2.9
   5-Phospho-alpha-D-ribose 1-diphosphate + uracil → Diphosphate + UMP  (cytosol)
   Genes: unknown gene and (SA06_RS18315 or WP_000706208.1)